EMBL GEMs Enterococcus casseliflavus EC20: Transport, Outer Membrane
Organism: Enterococcus casseliflavus EC20
10 reactions and 2 genes.
The model file names no subsystems; reactions are grouped by the subsystem or pathway that their identifiers have in BiGG, VMH, KEGG or MetaCyc, so a group may be only a fragment of its pathway.

1. Ketogluconate transport via diffusion  extracellular to periplasm (2DHGLCNtex)
   2-Dehydro-D-gluconate [extracellular space] ⇌ 2-Dehydro-D-gluconate [periplasm]

2. Adenosine transport via diffusion (extracellular to periplasm) (ADNtex)
   Adenosine [extracellular space] ⇌ Adenosine [periplasm]

3. Arsenate transporter (extracellular to periplasm) (ASO4tex)
   Arsenate [extracellular space] ⇌ Arsenate [periplasm]
   Genes: WP_015508728.1

4. Catechol transport via diffusion  extracellular to periplasm (CATECHOLtex)
   Catechol [extracellular space] ⇌ Catechol [periplasm]

5. Fe-enterobactin transport via ton system (extracellular) (FEENTERtonex)
   Fe-enterobactin [extracellular space] + H+ [periplasm] → H+ [cytosol] + Fe-enterobactin [periplasm]

6. Guanine transport via diffusion (extracellular to periplasm) (GUAtex)
   Guanine [extracellular space] ⇌ Guanine [periplasm]
   Genes: WP_015508728.1

7. 4-hydroxyphenylacetate transport via diffusion (extracellular to periplasm) (HPAtex)
   4-Hydroxyphenylacetate [extracellular space] ⇌ 4-Hydroxyphenylacetate [periplasm]
   Genes: P0G38_RS08895

8. Oxalate:Formate antiporter (extracellular to periplasm) (OXFOtex)
   Oxalate [extracellular space] ⇌ Oxalate [periplasm]
   Genes: WP_015508728.1

9. Salmochelin S4 Fe III transport via ton system extracellular (SALCHS4FEtonex)
   H+ [periplasm] + Salmochelin-S4-Fe-III [extracellular space] → H+ [cytosol] + Salmochelin-S4-Fe-III [periplasm]

10. Toluene  outer membrane porin transport (TOLtex)
   Toluene [extracellular space] ⇌ Toluene [periplasm]
   Genes: WP_015508728.1

Genes: WP_015508728.1, P0G38_RS08895